Unassigned in Bacillus cereus IS195
Subsystem of AGORA2 Bacillus cereus IS195, a genome-scale metabolic model of Bacillus cereus IS195, version 2.01. It holds 5 reactions and 11 genes.

reaction | equation | compartment | EC | gene rule | PMID
r0318i: Propanoate:CoA ligase (AMP-forming) irreversible | ATP + H+ + Propionate → Propinol adenylate + Diphosphate | cytosol | - | IGQ_RS03645 | -
r0220: Propinol Adenylate:Coa Ligase (AMP-Forming) Ec:6.2.1.17 Ec:6.2.1.1 | Propinol adenylate + CoA ⇌ AMP + H+ + Propanoyl-CoA | cytosol | 6.2.1.17 | IGQ_RS03645 | -
r0339: ATP:(R)-Glycerate 3-Phosphotransferase Ec:2.7.1.31 | ATP + D-glycerate → 3-Phospho-D-glycerate + ADP + H+ | cytosol | 2.7.1.31 | IGQ_RS04350 or IGQ_RS09165 or IGQ_RS09275 or IGQ_RS19505 or WP_000869573.1 or IGQ_RS08500 or IGQ_RS24125 | -
r0422: Isocitrate:NADP+ Oxidoreductase (Decarboxylating) Ec:1.1.1.42 | Isocitrate + NADP+ ⇌ oxalatosuccinate(3-) + H+ + NADPH | cytosol | 1.1.1.42 | IGQ_RS29970 or IGQ_RS29495 or IGQ_RS03265 | -
r0082: Oxalosuccinate:NADP+ Oxidoreductase (Decarboxylating) Ec:1.1.1.42 | oxalatosuccinate(3-) + H+ → 2-Oxoglutarate + CO2 | cytosol | 1.1.1.42 | IGQ_RS03265 or IGQ_RS29495 or IGQ_RS29970 | -

Genes: IGQ_RS03265, IGQ_RS29495, IGQ_RS29970, IGQ_RS03645, IGQ_RS04350, IGQ_RS09165, IGQ_RS09275, IGQ_RS19505, WP_000869573.1, IGQ_RS08500, IGQ_RS24125